Organism: Mus musculus
Category: Metabolic
Propagated by homology from PW033464

Summary
A triglyceride (TG, triacylglycerol, TAG, or triacylglyceride) is an ester derived from glycerol and three fatty acids. Triglycerides are the main constituents of body fat in humans and other animals, as well as vegetable fat. They are also present in the blood to enable the bidirectional transference of adipose fat and blood glucose from the liver, and are a major component of human skin oils (Wikipedia). De novo biosynthesis of triglycerides is also known as the phosphatidic acid pathway, and it is mainly associated with the liver and adipose tissue. All membrane-localized enzymes are coloured dark green in the image. First, dihydroxyacetone phosphate (or glycerone phosphate) from glycolysis is used by the cytosolic enzyme glycerol-3-phosphate dehydrogenase [NAD(+)] to synthesize sn-glycerol 3-phosphate. Second, the mitochondrial outer membrane enzyme glycerol-3-phosphate acyltransferase esterifies an acyl-group to the sn-1 position of sn-glycerol 3-phosphate to form 1-acyl-sn-glycerol 3-phosphate (lysophosphatidic acid or LPA). The next three steps are localized to the endoplasmic reticulum membrane. The enzyme 1-acyl-sn-glycerol-3-phosphate acyltransferase converts LPA into phosphatidic acid (1,2-diacyl-sn-glycerol 3-phosphate) by esterifying an acyl-group to the sn-2 position of the glycerol backbone. Next, magnesium-dependent phosphatidate phosphatase catalyzes the conversion of phosphatidic acid into diacylglycerol. Last, the enzyme diacylglycerol O-acyltransferase synthesizes triacylglycerol from diacylglycerol and a fatty acyl-CoA.

Proteins
Diacylglycerol O-acyltransferase 1 (Dgat1, Q9Z2A7); Glycerol-3-phosphate acyltransferase 1, mitochondrial (Gpam, Q61586); Phosphatidate phosphatase LPIN1 (Lpin1, Q91ZP3); 1-acyl-sn-glycerol-3-phosphate acyltransferase beta (Agpat2, Q8K3K7); Glycerol-3-phosphate dehydrogenase [NAD(+)], cytoplasmic (Gpd1, P13707)

Metabolites
Coenzyme A; DG(14:1(9Z)/20:2(11Z,14Z)/0:0); Dihydroxyacetone phosphate; Eicosadienoyl-CoA; Eicosatetraenoyl-CoA; Glycerol 3-phosphate; Hydrogen Ion; LPA(14:1(9Z)/0:0); Myristoleoyl-CoA; NAD; NADH; PA(14:1(9Z)/20:2(11Z,14Z)); Phosphate; TG(14:1(9Z)/20:2(11Z,14Z)/20:4(8Z,11Z,14Z,17Z)); Water

Reactions
1. NADH + Dihydroxyacetone phosphate + Hydrogen Ion => NAD + Glycerol 3-phosphate; enzyme: Glycerol-3-phosphate dehydrogenase [NAD(+)], cytoplasmic (Gpd1)
2. Myristoleoyl-CoA + Glycerol 3-phosphate => Coenzyme A + LPA(14:1(9Z)/0:0); enzyme: Glycerol-3-phosphate acyltransferase 1, mitochondrial (Gpam)
3. Transport: LPA(14:1(9Z)/0:0) [Mitochondrial Outer Membrane] => LPA(14:1(9Z)/0:0) [Endoplasmic Reticulum Membrane]
4. LPA(14:1(9Z)/0:0) + Eicosadienoyl-CoA => Coenzyme A + PA(14:1(9Z)/20:2(11Z,14Z)); enzyme: 1-acyl-sn-glycerol-3-phosphate acyltransferase beta (Agpat2)
5. PA(14:1(9Z)/20:2(11Z,14Z)) + Water => DG(14:1(9Z)/20:2(11Z,14Z)/0:0) + Phosphate; enzyme: Phosphatidate phosphatase LPIN1 (Lpin1)
6. DG(14:1(9Z)/20:2(11Z,14Z)/0:0) + Eicosatetraenoyl-CoA => Coenzyme A + TG(14:1(9Z)/20:2(11Z,14Z)/20:4(8Z,11Z,14Z,17Z)); enzyme: Diacylglycerol O-acyltransferase 1 (Dgat1)

Linked pathways
Glycolysis via Dihydroxyacetone phosphate

References
PMID 8944226

Pathway: De Novo Triacylglycerol Biosynthesis TG(14:1(9Z)/20:2(11Z,14Z)/20:4(8Z,11Z,14Z,17Z)) (SMP0064628, PW065638)